AGORA2 Salmonella enterica subsp enterica serovar Enteritidis str 18569, a genome-scale metabolic model of Salmonella enterica subsp enterica serovar Enteritidis str 18569: subsystems with one or two reactions

Toluene degradation
- (Hydroxymethylphenyl)succinyl-CoA + NAD+ ⇌ Benzoylsuccinyl-CoA + H+ + NADH in the cytosol. (3S)-3-Hydroxyacyl-CoA:NAD+ oxidoreductase, encoded by SEE18569_RS21995 or SEE18569_RS06685.
- 4-Methylmuconolactone ⇌ 3-Methylmuconolactone in the cytosol. 4-Carboxymethyl-4-methylbut-2-en-1,4-olide methylmutase, encoded by WP_000098736.1.

Carbon fixation pathways in prokaryotes
- 3-hydroxypropanoyl-CoA(4-) ⇌ H2O + acryloyl-CoA(4-) in the cytosol. 3-Hydroxypropionyl-CoA hydro-lyase, encoded by (SEE18569_RS06685 or SEE18569_RS21995) or (WP_001069113.1 or SEE18569_RS13190).

alpha-Linolenic acid metabolism
- 8-[(1R,2R)-3-Oxo-2-{(Z)-pent-2-enyl}cyclopentyl]octanoate + NADP+ ⇌ 9(S),13(S)-12-Oxo-PDA + H+ + NADPH in the cytosol. 8-[(1R,2R)-3-oxo-2-{(Z)-pent-2-enyl}cyclopentyl]octanoate:NADP+ 4-oxidoreductase, encoded by WP_000814354.1.

Glycine, serine and threonine metabolism
- 2-Aminobut-2-enoate + H2O ⇌ 2-Oxobutanoate + Ammonium in the cytosol. 2-Aminobut-2-enoate aminohydrolase (spontaneous), encoded by SEE18569_RS13530.

Phosphonate and phosphinate metabolism
- (2-Aminoethyl)phosphonate + Pyruvate → L-alanine + Phosphonoacetaldehyde in the cytosol. 2 aminoethylphosphonate pyruvate transaminase (EC 2.6.1.37), encoded by SEE18569_RS16870.

Atrazine degradation
- Biuret + H2O ⇌ Allophanate + Ammonium in the cytosol. biuret amidohydrolase, encoded by WP_000114987.1 or SEE18569_RS02140.
- Biuret + H2O + H+ ⇌ CO2 + Ammonium + Urea in the cytosol. Biuret amidohydrolase, encoded by WP_000114987.1 or SEE18569_RS02140.

Transport, extracellular
- Benzamide [extracellular space] ⇌ Benzamide [periplasm]. Benzamide diffusion extracellular to periplasm, no gene assigned.

Benzoate degradation
- cis-1,2-dihydroxycyclohexa-3,5-diene-1-carboxylate + NAD+ → Catechol + CO2 + H+ + NADH in the cytosol. 1,2-dihydrodihydroxybenzoate dehydrogenase (EC 1.3.1.25), encoded by WP_000752163.1.
- 4-Carboxy-2-hydroxymuconate semialdehyde + H2O ⇌ 4-Carboxy-2-oxo-4-pentenoate + Formate + H+ in the cytosol. 4-Carboxy-2-hydroxymuconate semialdehyde Hydrolase, encoded by SEE18569_RS08440.

C5-branched dibasic acid metabolism
- (3S)-Citryl-CoA ⇌ Acetyl-CoA + H+ + Oxaloacetate in the cytosol. (3S)-citryl-CoA oxaloacetate-lyase (acetyl-CoA-forming), encoded by WP_000478653.1 or SEE18569_RS09375.

Oxidative phosphorylation
- 2 Ferrocytochrome C + Hydrogen peroxide + 2 H+ → 2 Ferricytochrome c + 2 H2O in the cytosol. Cytochrome c peroxidase (EC 1.11.1.5), encoded by WP_000724474.1.
- H2O + Diphosphate → H+ + 2 phosphate in the cytosol. Inorganic Diphosphatase (EC 3.6.1.1), encoded by (WP_000055079.1 or SEE18569_RS19885) or WP_001231952.1.

Biosynthesis of siderophore group nonribosomal peptides
- H2O + Isochorismate → 2,3-Dihydro-2,3-dihydroxybenzoate + Pyruvate in the cytosol. isochorismatase (EC 3.3.2.1), encoded by SEE18569_RS16095 or WP_001007166.1.
- 2,3-Dihydro-2,3-dihydroxybenzoate + NAD+ ⇌ 2,3-Dihydroxybenzoate + H+ + NADH in the cytosol. 2,3-dihydro-2,3-dihydroxybenzoate dehydrogenase (EC 1.3.1.28), encoded by SEE18569_RS16090.

Nicotine degradation
- 2,6-Dihydroxypseudooxynicotine + H2O ⇌ 2,6-Dihydroxypyridine + 4-Methylaminobutyrate + H+ in the cytosol. 2,6-dihydroxypseudooxynicotine hydrolase, encoded by SEE18569_RS08440.
- 2,3-Dimethylmalate ⇌ Propionate + Pyruvate in the cytosol. 2,3-Dimethylmalate pyruvate-lyase, encoded by WP_000640013.1.

tRNA Charging
- L-Glutamyl-tRNA(Glu) + H+ + NADPH → L-Glutamate 1-semialdehyde + NADP+ + tRNA (Glu) in the cytosol. glutamyl-tRNA reductase (EC 1.2.1.70), encoded by WP_000173208.1 or SEE18569_RS12475.
- ATP + L-glutamate + tRNA (Glu) → AMP + L-Glutamyl-tRNA(Glu) + Diphosphate in the cytosol. Glutamyl-tRNA synthetase (EC 6.1.1.17), encoded by SEE18569_RS06520.

Inorganic ion metabolism
- Mercury + NADP+ ⇌ H+ + Hg2+ + NADPH in the cytosol. Hg:NADP+ oxidoreductase, encoded by SEE18569_RS08315.

Xylene degradation
- 2-Hydroxy-6-oxo-7-methylocta-2,4-dienoate + H2O ⇌ H+ + Isobutyrate, 2-Methylpropanoate + 2-Oxopent-4-enoate in the cytosol. 2-Hydroxy-6-oxo-7-methylocta-2,4-dienoate acylhydrolase, encoded by SEE18569_RS08440.
- Acetate + H+ + 2-Oxopent-4-enoate ⇌ 2-Hydroxy-6-oxo-hept-2,4-dienoate + H2O in the cytosol. 2-hydroxymuconic semi-aldehyde (m-xylene), encoded by SEE18569_RS08440.

Arachidonic acid metabolism
- 5(S)-HPETE(1-) + 2 Reduced glutathione → 5(S)-HETE + Oxidized glutathione + H2O in the cytosol. Glutathione Peroxidase (EC 1.11.1.9), encoded by SEE18569_RS10165 or WP_001181567.1.

Histone phosphorylation
- Protein serine ⇌ [Protein]-D-serine in the cytosol. [Protein]-L-serine epimerase, encoded by SEE18569_RS21225 or WP_000201805.1.
- ATP + Protein histidine → ADP + H+ + Protein N-pros-phosphohistidine in the cytosol. ATP:protein-L-histidine N(pi)-phosphotransferase, encoded by SEE18569_RS06945 or SEE18569_RS02950 or WP_000095689.1.

Limonene and pinene degradation
- cis-2-Methyl-5-isopropylhexa-2,5-dienal + H2O + NAD+ ⇌ cis-2-Methyl-5-isopropylhexa-2,5-dienoic acid + 2 H+ + NADH in the cytosol. cis-2-Methyl-5-isopropylhexa-2,5-dienal dehydrogenase, encoded by WP_001289141.1 or WP_000799940.1 or SEE18569_RS01485.
- H2O + NAD+ + trans-2-Methyl-5-isopropylhexa-2,5-dienal ⇌ 2 H+ + NADH + trans-2-Methyl-5-isopropylhexa-2,5-dienoic acid in the cytosol. trans-2-Methyl-5-isopropylhexa-2,5-dienal dehydrogenase, encoded by WP_001289141.1 or WP_000799940.1 or SEE18569_RS01485.

Alkaloid synthesis
- N-methylputrescinium(2+) + O2 → 1-methylpyrrolinium + Hydrogen peroxide + Ammonium in the cytosol. N-Methylputrescine:Oxygen Oxidoreductase (Deaminating) (EC 1.4.3.6), encoded by WP_001094307.1.

Naphthalene degradation
- 2-Methylnaphthalene + Fumarate → Naphthyl-2-methyl-succinic acid in the cytosol. Spore photoproduct lyase (EC 4.1.99.-), encoded by WP_001076978.1.
- Naphthyl-2-methyl-succinic acid + Succinyl-CoA ⇌ Naphthyl-2-methyl-succinyl-CoA + Succinate in the cytosol. Acetyl-CoA:acetoacetyl-CoA transferase, alpha subunit (EC 2.8.3.8) (EC 2.8.3.-), encoded by SEE18569_RS10245 and SEE18569_RS10245.

Chloroalkane and chloroalkene degradation
- 3-oxopropanoate ⇌ H2O + Propynoate in the cytosol. 3-Oxopropanoate hydro-lyase, encoded by WP_000157764.1.

D-Arginine and D-ornithine metabolism
- Ornithine ⇌ D-ornithinium(1+) in the cytosol. Ornithine racemase, encoded by SEE18569_RS21995 or SEE18569_RS06685.

Oxalate metabolism
- ATP + CoA + H+ + oxalate(2-) ⇌ AMP + oxalyl-CoA + Diphosphate in the cytosol. Oxalate:CoA ligase (AMP-forming) (EC 6.2.1.8), encoded by SEE18569_RS08410.

Cyanoamino acid metabolism
- (Z)-Phenylacetaldehyde oxime ⇌ Benzyl cyanide + H2O in the cytosol. (Z)-phenylacetaldehyde-oxime hydro-lyase, encoded by WP_000197907.1 or SEE18569_RS21360 or SEE18569_RS12605 or WP_000976814.1 or SEE18569_RS20735.

Aminophosphonate metabolism
- H2O + Phosphonoacetaldehyde → Acetaldehyde + phosphate in the cytosol. phosphonoacetaldehyde hydrolase (EC 3.11.1.1), encoded by SEE18569_RS16865 or WP_001675137.1.

CoA catabolism
- H2O + pantetheine → cysteaminium + (R)-Pantothenate in the cytosol. (R)-Pantetheine Amidohydrolase (EC 3.5.1.92), encoded by WP_000368441.1 or SEE18569_RS09990.
- N-[(R)-pantothenoyl]-L-cysteinate + ATP ⇌ N-((R)-4-Phosphopantothenoyl)-L-cysteine + ADP + H+ in the cytosol. ATP:Pantothenate 4-Phosphotransferase (EC 2.7.1.33), encoded by SEE18569_RS21185.

Lipoate metabolism
- ATP + Lipoate ⇌ lipoyl-AMP(1-) + Diphosphate in the cytosol. RE1944 (EC 2.3.1.65), encoded by SEE18569_RS19105 or SEE18569_RS19110.

Phosphatidylinositol phosphate metabolism
- H2O + 1-phosphatidyl-1D-myo-inositol 3-phosphate(3-) ⇌ 1-phosphatidyl-1D-myo-inositol(1-) + phosphate in the cytosol. RE3270C, encoded by WP_000106848.1.

Carbon fixation in photosynthetic organisms
- H2O + Sedoheptulose 1,7-bisphosphate → phosphate + Sedoheptulose 7-phosphate in the cytosol. Sedoheptulose 1,7-bisphosphate 1-phosphohydrolase, encoded by SEE18569_RS08210.

Isoquinoline alkaloid biosynthesis
- S-Adenosyl-L-methionine + Phospholipid olefinic fatty acid ⇌ S-Adenosyl-L-homocysteine + H+ + Phospholipid methylene fatty acid in the cytosol. S-Adenosyl-L-methionine:unsaturated-phospholipid methyltransferase, encoded by SEE18569_RS22055.

Bile acid synthesis
- NAD+ + 5beta-cholestane-3alpha,7alpha,26-triol ⇌ H+ + NADH + 3alpha,7alpha-dihydroxy-5beta-cholestan-26-al in the cytosol. Alcohol Dehydrogenase Bile Acid Biosynthesis, encoded by SEE18569_RS11280 or SEE18569_RS19620 or WP_000645184.1 or SEE18569_RS12335 or WP_000152558.1 or WP_000864924.1.